Path2Models BMID000000142303: Tropane, piperidine and pyridine alkaloid biosynthesis
Organism: Bifidobacterium animalis subsp. lactis Bi-07
2 reactions and 2 genes.
The model assigns no subsystems; reactions are grouped by the KEGG pathway of their KEGG reaction, so a group may be only a fragment of its pathway. Arrows are two-way because the pipeline did not curate directions.

1. L-Phenylalanine:2-oxoglutarate aminotransferase, EC 2.6.1.1, 2.6.1.24, 2.6.1.42, 2.6.1.5, 2.6.1.57, 2.6.1.58, 2.6.1.60, 2.6.1.7, 2.6.1.9
   2-oxoglutarate + L-phenylalanine ⇌ keto-phenylpyruvate + L-glutamate  (intracellular)
   Genes: W91_1255 or W91_0262
   KEGG R00694

2. L-phenylalanine:pyruvate aminotransferase, EC 2.6.1.58
   pyruvate + L-phenylalanine ⇌ keto-phenylpyruvate + L-alanine zwitterion  (intracellular)
   Genes: W91_0262 or W91_1255
   KEGG R00692